AGORA2 Campylobacter jejuni subsp jejuni LMG 9872: Beta-alanine metabolism
Organism: Campylobacter jejuni subsp jejuni LMG 9872
5 reactions and 8 genes.

reaction | equation | compartment | EC | gene rule | PMID
22IDPOR: 2,2-iminodipropanoate:NAD+ oxidoreductase (L-alanine-forming) | Alanopine + H2O + NAD+ ⇌ L-alanine + H+ + NADH + Pyruvate | cytosol | - | WP_002892722.1 | -
23DAPAL: 2,3-diaminopropanoate ammonia-lyase | 2,3-diaminopropionate + H2O ⇌ 2 Ammonium + Pyruvate | cytosol | - | WP_002881531.1 | -
ABUTD: Aminobutyraldehyde Dehydrogenase | 4-Aminobutanal + H2O + NAD+ → 4-Aminobutanoate + 2 H+ + NADH | cytosol | 1.2.1.-, 1.2.1.19, 1.2.1.3 | CJE89_RS05765 or WP_002932856.1 | -
ASP1DC: Aspartate 1-Decarboxylase | L-aspartate + H+ → beta-alanine + CO2 | cytosol | 4.1.1.11, 4.1.1.15 | CJE89_RS00345 or WP_002934451.1 | -
BACOAAL: beta-Alanyl-CoA cmmonia-lyase | beta-Alanyl-CoA ⇌ H+ + Ammonium + acryloyl-CoA(4-) | cytosol | - | CJE89_RS01230 or WP_002934268.1 | -